Tyrosine, Tryptophan, and Phenylalanine Metabolism in Corynebacterium glutamicum ATCC 13032
Subsystem of iCW773-gai (maozhitao/AutoEnzModel), a genome-scale metabolic model of Corynebacterium glutamicum ATCC 13032. It holds 21 reactions and 21 genes.

1. 3-deoxy-D-arabino-heptulosonate 7-phosphate synthetase (DDPA), EC 2.5.1.54
   H2O + Phosphoenolpyruvate + D-Erythrose 4-phosphate → Phosphate + 2-Dehydro-3-deoxy-D-arabino-heptonate 7-phosphate  (cytoplasm)
   Genes: cg1129 and cg2391

2. 3-dehydroquinate synthase (DHQS), EC 4.2.3.4
   2-Dehydro-3-deoxy-D-arabino-heptonate 7-phosphate → Phosphate + 3-Dehydroquinate  (cytoplasm)
   Genes: cg1827

3. 3-dehydroquinate dehydratase, irreversible (DHQTi), EC 4.2.1.10
   3-Dehydroquinate → H2O + 3-Dehydroshikimate  (cytoplasm)
   Genes: cg0503

4. shikimate dehydrogenase (SHK3Dr), EC 1.1.1.25
   H+ + NADPH + 3-Dehydroshikimate ⇌ NADP+ + Shikimate  (cytoplasm)
   Genes: cg0504 and cg1283 and cg1835

5. shikimate kinase (SHKK), EC 2.7.1.71
   ATP + Shikimate → H+ + ADP + Shikimate 5-phosphate  (cytoplasm)
   Genes: cg1828

6. 3-phosphoshikimate 1-carboxyvinyltransferase (PSCVT), EC 2.5.1.19
   Phosphoenolpyruvate + Shikimate 5-phosphate ⇌ Phosphate + 5-O-(1-Carboxyvinyl)-3-phosphoshikimate  (cytoplasm)
   Genes: cg0873

7. chorismate synthase (CHORS), EC 4.2.3.5
   5-O-(1-Carboxyvinyl)-3-phosphoshikimate → Phosphate + chorismate  (cytoplasm)
   Genes: cg1829

8. chorismate mutase (CHORM), EC 5.4.99.5
   chorismate → Prephenate  (cytoplasm)
   Genes: cg0975

9. prephenate dehydratase (PPNDH), EC 4.2.1.51
   H+ + Prephenate → H2O + CO2 + Phenylpyruvate  (cytoplasm)
   Genes: cg3207

10. phenylalanine transaminase (PHETA1), EC 2.6.1.9
   L-Glutamate + Phenylpyruvate ⇌ 2-Oxoglutarate + L-Phenylalanine  (cytoplasm)
   Genes: cg0267 or cg2304

11. tyrosine transaminase (TYRTA), EC 2.6.1.9
   L-Glutamate + 3-(4-Hydroxyphenyl)pyruvate ⇌ 2-Oxoglutarate + L-Tyrosine  (cytoplasm)
   Genes: cg0267 or cg2304

12. prephenate dehydrogenase (PPND), EC 1.3.1.12
   NAD+ + Prephenate → NADH + CO2 + 3-(4-Hydroxyphenyl)pyruvate  (cytoplasm)
   Genes: cg0279

13. anthranilate synthase (ANS), EC 4.1.3.27
   chorismate + L-Glutamine → H+ + Pyruvate + L-Glutamate + Anthranilate  (cytoplasm)
   Genes: cg3359 and cg3360

14. anthranilate phosphoribosyltransferase (ANPRT), EC 2.4.2.18
   5-Phospho-alpha-D-ribose 1-diphosphate + Anthranilate → Diphosphate + N-(5-Phospho-D-ribosyl)anthranilate  (cytoplasm)
   Genes: cg3361

15. phosphoribosylanthranilate isomerase (irreversible) (PRAIi), EC 4.1.1.48
   N-(5-Phospho-D-ribosyl)anthranilate → 1-(2-Carboxyphenylamino)-1-deoxy-D-ribulose 5-phosphate  (cytoplasm)
   Genes: cg3362

16. indole-3-glycerol-phosphate synthase (IGPS), EC 4.1.1.48
   H+ + 1-(2-Carboxyphenylamino)-1-deoxy-D-ribulose 5-phosphate → H2O + CO2 + C'-(3-Indolyl)-glycerol 3-phosphate  (cytoplasm)
   Genes: cg3362

17. tryptophan synthase (indoleglycerol phosphate) (TRPS1), EC 4.2.1.20
   L-Serine + C'-(3-Indolyl)-glycerol 3-phosphate → H2O + L-Tryptophan + Glyceraldehyde 3-phosphate  (cytoplasm)
   Genes: cg3363 and cg3364

18. tryptophan synthase (indoleglycerol phosphate) (TRPS3), EC 4.2.1.20
   C'-(3-Indolyl)-glycerol 3-phosphate → Glyceraldehyde 3-phosphate + Indole  (cytoplasm)
   Genes: cg3363 and cg3364

19. tryptophan synthase (indole) (TRPS2), EC 4.2.1.20
   L-Serine + Indole → H2O + L-Tryptophan  (cytoplasm)
   Genes: cg3363 and cg3364

20. indoleglycerol phosphate synthetase (INPSHE), EC 4.1.1.48
   1-(2-Carboxyphenylamino)-1-deoxy-D-ribulose 5-phosphate → H2O + CO2 + C'-(3-Indolyl)-glycerol 3-phosphate  (cytoplasm)
   Genes: cg3362

21. phospho-L-tyrosine phosphatase (TYRRRpp)
   ATP [cytoplasm] + H2O [cytoplasm] + L-Tyrosine [extracellular] → H+ [cytoplasm] + ADP [cytoplasm] + Phosphate [cytoplasm] + L-Tyrosine [cytoplasm]